Glutathione metabolism in Pseudomonas aeruginosa
Subsystem of Pseudomonas_aeruginosa_M37351_SEED_model (liaochen1988/Source_code_for_Pseudomonas_Metabolomics_Paper), a genome-scale metabolic model of Pseudomonas aeruginosa. It holds 7 reactions and 16 genes.
The model file names no subsystems; reactions are grouped by the subsystem or pathway that their identifiers have in BiGG, VMH, KEGG or MetaCyc, so a group may be only a fragment of its pathway.

1. gamma-L-Glutamyl-L-cysteine:glycine ligase (ADP-forming), EC 6.3.2.3
   ATP + Glycine + gamma-Glutamylcysteine -> ADP + Phosphate + GSH + H+  (cytosol_0)
   Genes: fig|287.6623.peg.501

2. Glutathione:hydrogen-peroxide oxidoreductase, EC 1.11.1.9
   H2O2 + 2 GSH -> 2 H2O + Oxidized glutathione  (cytosol_0)
   Genes: (fig|287.6623.peg.2271 or fig|287.6623.peg.4235 or fig|287.6623.peg.1774) or (fig|287.6623.peg.1774 or fig|287.6623.peg.2271 or fig|287.6623.peg.4235)

3. glutathione:NADP+ oxidoreductase, EC 1.6.4.2, 1.8.1.7
   NADP + 2 GSH <-> NADPH + H+ + Oxidized glutathione  (cytosol_0)
   Genes: fig|287.6623.peg.3134

4. Thiosulfate:thiol sulfurtransferase, EC 2.8.1.3
   2 GSH + H2S2O3 <-> H+ + Sulfite + Oxidized glutathione + H2S  (cytosol_0)
   Genes: fig|287.6623.peg.4375 or fig|287.6623.peg.3175

5. glutathione gamma glutamylaminopeptidase, EC 2.3.2.2, 3.4.19.13
   H2O + GSH <-> L-Glutamate + Cys-Gly  (cytosol_0)
   Genes: fig|287.6623.peg.2326 or fig|287.6623.peg.230 or fig|287.6623.peg.453

6. L-Glutamate:L-cysteine gamma-ligase (ADP-forming), EC 6.3.2.2
   ATP + L-Glutamate + L-Cysteine -> ADP + Phosphate + H+ + gamma-Glutamylcysteine  (cytosol_0)
   Genes: fig|287.6623.peg.6180

7. L cysteinylglycine dipeptidase, EC 3.4.11.1, 3.4.11.2, 3.4.11.23
   H2O + Cys-Gly <-> Glycine + L-Cysteine  (cytosol_0)
   Genes: (fig|287.6623.peg.4783 or fig|287.6623.peg.4135 or fig|287.6623.peg.5118) or fig|287.6623.peg.5334 or fig|287.6623.peg.4505